# Fatty acid metabolism - Mariluticola halotolerans
KEGG pathway mhar01212
Organism: Mariluticola halotolerans (Prokaryotes > Bacteria > Alphaproteobacteria > Mariluticola)
Derived from the reference map by orthology, which does not show that the pathway is active here.
Class: Pathway map

## Fatty acid biosynthesis, elongation (module M00083, complete in this genome)
Step 1: Acetyl-[acyl-carrier protein] + Malonyl-[acyl-carrier protein] => Acetoacetyl-[acp]. Acetyl-[acyl-carrier protein] + Malonyl-[acyl-carrier protein] <=> Acetoacetyl-[acp] + CO2 + Acyl-carrier protein (R04355, EC 2.3.1.179, 2.3.1.41). Catalysed by 3-oxoacyl-[acyl-carrier-protein] synthase I: fabB (L1P08_10725); 3-oxoacyl-[acyl-carrier-protein] synthase II: fabF (L1P08_04050), fabF (L1P08_05250).
Step 2: Acetoacetyl-[acp] => (3R)-3-Hydroxybutanoyl-[acyl-carrier protein]. (3R)-3-Hydroxybutanoyl-[acyl-carrier protein] + NADP+ <=> Acetoacetyl-[acp] + NADPH + H+ (R04533, EC 1.1.1.100). Catalysed by 3-oxoacyl-[acyl-carrier protein] reductase: L1P08_01640, fabG (L1P08_04060), L1P08_08165, L1P08_10075.
Step 3: (3R)-3-Hydroxybutanoyl-[acyl-carrier protein] => But-2-enoyl-[acyl-carrier protein]. (3R)-3-Hydroxybutanoyl-[acyl-carrier protein] <=> But-2-enoyl-[acyl-carrier protein] + H2O (R04428, EC 4.2.1.59). Catalysed by 3-hydroxyacyl-[acyl-carrier protein] dehydratase / trans-2-decenoyl-[acyl-carrier protein] isomerase: fabA (L1P08_10730); 3-hydroxyacyl-[acyl-carrier-protein] dehydratase: fabZ (L1P08_02940).
Step 4: But-2-enoyl-[acyl-carrier protein] => Butyryl-[acp]. Butyryl-[acp] + NAD+ <=> But-2-enoyl-[acyl-carrier protein] + NADH + H+ (R04429, EC 1.3.1.9). Catalysed by enoyl-[acyl-carrier protein] reductase I: fabI (L1P08_07380). Alternatively: Butyryl-[acp] + NADP+ <=> But-2-enoyl-[acyl-carrier protein] + NADPH + H+ (R04430, EC 1.3.1.10). Catalysed by enoyl-[acyl-carrier protein] reductase I: fabI.
Step 5: Butyryl-[acp] + Malonyl-[acyl-carrier protein] => 3-Oxohexanoyl-[acp]. Butyryl-[acp] + Malonyl-[acyl-carrier protein] <=> 3-Oxohexanoyl-[acp] + CO2 + Acyl-carrier protein (R04952, EC 2.3.1.179, 2.3.1.41). Catalysed by 3-oxoacyl-[acyl-carrier-protein] synthase I: fabB; 3-oxoacyl-[acyl-carrier-protein] synthase II: fabF.
Step 6: 3-Oxohexanoyl-[acp] => (3R)-3-Hydroxyhexanoyl-[acyl-carrier protein]. (3R)-3-Hydroxyhexanoyl-[acyl-carrier protein] + NADP+ <=> 3-Oxohexanoyl-[acp] + NADPH + H+ (R04953, EC 1.1.1.100). Catalysed by 3-oxoacyl-[acyl-carrier protein] reductase: L1P08_01640, fabG, L1P08_08165, L1P08_10075.
Step 7: (3R)-3-Hydroxyhexanoyl-[acyl-carrier protein] => trans-Hex-2-enoyl-[acp]. (3R)-3-Hydroxyhexanoyl-[acyl-carrier protein] <=> trans-Hex-2-enoyl-[acp] + H2O (R04954, EC 4.2.1.59). Catalysed by 3-hydroxyacyl-[acyl-carrier protein] dehydratase / trans-2-decenoyl-[acyl-carrier protein] isomerase: fabA; 3-hydroxyacyl-[acyl-carrier-protein] dehydratase: fabZ.
Step 8: trans-Hex-2-enoyl-[acp] => Hexanoyl-[acp]. Hexanoyl-[acp] + NAD+ <=> trans-Hex-2-enoyl-[acp] + NADH + H+ (R04955, EC 1.3.1.9). Catalysed by enoyl-[acyl-carrier protein] reductase I: fabI. Alternatively: Hexanoyl-[acp] + NADP+ <=> trans-Hex-2-enoyl-[acp] + NADPH + H+ (R04956, EC 1.3.1.10). Catalysed by enoyl-[acyl-carrier protein] reductase I: fabI.
Step 9: Hexanoyl-[acp] + Malonyl-[acyl-carrier protein] => 3-Oxooctanoyl-[acp]. Hexanoyl-[acp] + Malonyl-[acyl-carrier protein] <=> 3-Oxooctanoyl-[acp] + CO2 + Acyl-carrier protein (R04957, EC 2.3.1.179, 2.3.1.41). Catalysed by 3-oxoacyl-[acyl-carrier-protein] synthase I: fabB; 3-oxoacyl-[acyl-carrier-protein] synthase II: fabF.
Step 10: 3-Oxooctanoyl-[acp] => (3R)-3-Hydroxyoctanoyl-[acyl-carrier protein]. (3R)-3-Hydroxyoctanoyl-[acyl-carrier protein] + NADP+ <=> 3-Oxooctanoyl-[acp] + NADPH + H+ (R04536, EC 1.1.1.100). Catalysed by 3-oxoacyl-[acyl-carrier protein] reductase: L1P08_01640, fabG, L1P08_08165, L1P08_10075.
Step 11: (3R)-3-Hydroxyoctanoyl-[acyl-carrier protein] => trans-Oct-2-enoyl-[acp]. (3R)-3-Hydroxyoctanoyl-[acyl-carrier protein] <=> trans-Oct-2-enoyl-[acp] + H2O (R04537, EC 4.2.1.59). Catalysed by 3-hydroxyacyl-[acyl-carrier protein] dehydratase / trans-2-decenoyl-[acyl-carrier protein] isomerase: fabA; 3-hydroxyacyl-[acyl-carrier-protein] dehydratase: fabZ.
Step 12: trans-Oct-2-enoyl-[acp] => Octanoyl-[acp]. Octanoyl-[acp] + NAD+ <=> trans-Oct-2-enoyl-[acp] + NADH + H+ (R04958, EC 1.3.1.9). Catalysed by enoyl-[acyl-carrier protein] reductase I: fabI. Alternatively: Octanoyl-[acp] + NADP+ <=> trans-Oct-2-enoyl-[acp] + NADPH + H+ (R04959, EC 1.3.1.10). Catalysed by enoyl-[acyl-carrier protein] reductase I: fabI.
Step 13: Octanoyl-[acp] + Malonyl-[acyl-carrier protein] => 3-Oxodecanoyl-[acp]. Octanoyl-[acp] + Malonyl-[acyl-carrier protein] <=> 3-Oxodecanoyl-[acp] + CO2 + Acyl-carrier protein (R04960, EC 2.3.1.179, 2.3.1.41). Catalysed by 3-oxoacyl-[acyl-carrier-protein] synthase I: fabB; 3-oxoacyl-[acyl-carrier-protein] synthase II: fabF.
Step 14: 3-Oxodecanoyl-[acp] => (3R)-3-Hydroxydecanoyl-[acyl-carrier protein]. (3R)-3-Hydroxydecanoyl-[acyl-carrier protein] + NADP+ <=> 3-Oxodecanoyl-[acp] + NADPH (R04534, EC 1.1.1.100). Catalysed by 3-oxoacyl-[acyl-carrier protein] reductase: L1P08_01640, fabG, L1P08_08165, L1P08_10075.
Step 15: (3R)-3-Hydroxydecanoyl-[acyl-carrier protein] => trans-Dec-2-enoyl-[acp]. (3R)-3-Hydroxydecanoyl-[acyl-carrier protein] <=> trans-Dec-2-enoyl-[acp] + H2O (R04535, EC 4.2.1.59). Catalysed by 3-hydroxyacyl-[acyl-carrier protein] dehydratase / trans-2-decenoyl-[acyl-carrier protein] isomerase: fabA; 3-hydroxyacyl-[acyl-carrier-protein] dehydratase: fabZ.
Step 16: trans-Dec-2-enoyl-[acp] => Decanoyl-[acp]. Decanoyl-[acp] + NAD+ <=> trans-Dec-2-enoyl-[acp] + NADH + H+ (R04961, EC 1.3.1.9). Catalysed by enoyl-[acyl-carrier protein] reductase I: fabI. Alternatively: Decanoyl-[acp] + NADP+ <=> trans-Dec-2-enoyl-[acp] + NADPH + H+ (R04962, EC 1.3.1.10). Catalysed by enoyl-[acyl-carrier protein] reductase I: fabI.
Step 17: Decanoyl-[acp] + Malonyl-[acyl-carrier protein] => 3-Oxododecanoyl-[acp]. Decanoyl-[acp] + Malonyl-[acyl-carrier protein] <=> 3-Oxododecanoyl-[acp] + CO2 + Acyl-carrier protein (R04963, EC 2.3.1.179, 2.3.1.41). Catalysed by 3-oxoacyl-[acyl-carrier-protein] synthase I: fabB; 3-oxoacyl-[acyl-carrier-protein] synthase II: fabF.
Step 18: 3-Oxododecanoyl-[acp] => (3R)-3-Hydroxydodecanoyl-[acyl-carrier protein]. (3R)-3-Hydroxydodecanoyl-[acyl-carrier protein] + NADP+ <=> 3-Oxododecanoyl-[acp] + NADPH + H+ (R04964, EC 1.1.1.100). Catalysed by 3-oxoacyl-[acyl-carrier protein] reductase: L1P08_01640, fabG, L1P08_08165, L1P08_10075.
Step 19: (3R)-3-Hydroxydodecanoyl-[acyl-carrier protein] => trans-Dodec-2-enoyl-[acp]. (3R)-3-Hydroxydodecanoyl-[acyl-carrier protein] <=> trans-Dodec-2-enoyl-[acp] + H2O (R04965, EC 4.2.1.59). Catalysed by 3-hydroxyacyl-[acyl-carrier protein] dehydratase / trans-2-decenoyl-[acyl-carrier protein] isomerase: fabA; 3-hydroxyacyl-[acyl-carrier-protein] dehydratase: fabZ.
Step 20: trans-Dodec-2-enoyl-[acp] => Dodecanoyl-[acyl-carrier protein]. Dodecanoyl-[acyl-carrier protein] + NAD+ <=> trans-Dodec-2-enoyl-[acp] + NADH + H+ (R04724, EC 1.3.1.9). Catalysed by enoyl-[acyl-carrier protein] reductase I: fabI. Alternatively: Dodecanoyl-[acyl-carrier protein] + NADP+ <=> trans-Dodec-2-enoyl-[acp] + NADPH + H+ (R04725, EC 1.3.1.10). Catalysed by enoyl-[acyl-carrier protein] reductase I: fabI.
Step 21: Dodecanoyl-[acyl-carrier protein] + Malonyl-[acyl-carrier protein] => 3-Oxotetradecanoyl-[acp]. Dodecanoyl-[acyl-carrier protein] + Malonyl-[acyl-carrier protein] <=> 3-Oxotetradecanoyl-[acp] + CO2 + Acyl-carrier protein (R04726, EC 2.3.1.179, 2.3.1.41). Catalysed by 3-oxoacyl-[acyl-carrier-protein] synthase I: fabB; 3-oxoacyl-[acyl-carrier-protein] synthase II: fabF.
Step 22: 3-Oxotetradecanoyl-[acp] => (3R)-3-Hydroxytetradecanoyl-[acyl-carrier protein]. (3R)-3-Hydroxytetradecanoyl-[acyl-carrier protein] + NADP+ <=> 3-Oxotetradecanoyl-[acp] + NADPH + H+ (R04566, EC 1.1.1.100). Catalysed by 3-oxoacyl-[acyl-carrier protein] reductase: L1P08_01640, fabG, L1P08_08165, L1P08_10075.
Step 23: (3R)-3-Hydroxytetradecanoyl-[acyl-carrier protein] => trans-Tetradec-2-enoyl-[acp]. (3R)-3-Hydroxytetradecanoyl-[acyl-carrier protein] <=> trans-Tetradec-2-enoyl-[acp] + H2O (R04568, EC 4.2.1.59). Catalysed by 3-hydroxyacyl-[acyl-carrier protein] dehydratase / trans-2-decenoyl-[acyl-carrier protein] isomerase: fabA; 3-hydroxyacyl-[acyl-carrier-protein] dehydratase: fabZ.
Step 24: trans-Tetradec-2-enoyl-[acp] => Tetradecanoyl-[acp]. Tetradecanoyl-[acp] + NAD+ <=> trans-Tetradec-2-enoyl-[acp] + NADH + H+ (R04966, EC 1.3.1.9). Catalysed by enoyl-[acyl-carrier protein] reductase I: fabI. Alternatively: Tetradecanoyl-[acp] + NADP+ <=> trans-Tetradec-2-enoyl-[acp] + NADPH + H+ (R04967, EC 1.3.1.10). Catalysed by enoyl-[acyl-carrier protein] reductase I: fabI.
Step 25: Tetradecanoyl-[acp] + Malonyl-[acyl-carrier protein] => 3-Oxohexadecanoyl-[acp]. Tetradecanoyl-[acp] + Malonyl-[acyl-carrier protein] <=> 3-Oxohexadecanoyl-[acp] + CO2 + Acyl-carrier protein (R04968, EC 2.3.1.179, 2.3.1.41). Catalysed by 3-oxoacyl-[acyl-carrier-protein] synthase I: fabB; 3-oxoacyl-[acyl-carrier-protein] synthase II: fabF.
Step 26: 3-Oxohexadecanoyl-[acp] => (3R)-3-Hydroxypalmitoyl-[acyl-carrier protein]. (3R)-3-Hydroxypalmitoyl-[acyl-carrier protein] + NADP+ <=> 3-Oxohexadecanoyl-[acp] + NADPH + H+ (R04543, EC 1.1.1.100). Catalysed by 3-oxoacyl-[acyl-carrier protein] reductase: L1P08_01640, fabG, L1P08_08165, L1P08_10075.
Step 27: (3R)-3-Hydroxypalmitoyl-[acyl-carrier protein] => trans-Hexadec-2-enoyl-[acp]. (3R)-3-Hydroxypalmitoyl-[acyl-carrier protein] <=> trans-Hexadec-2-enoyl-[acp] + H2O (R04544, EC 4.2.1.59). Catalysed by 3-hydroxyacyl-[acyl-carrier protein] dehydratase / trans-2-decenoyl-[acyl-carrier protein] isomerase: fabA; 3-hydroxyacyl-[acyl-carrier-protein] dehydratase: fabZ.
Step 28: trans-Hexadec-2-enoyl-[acp] => Hexadecanoyl-[acp]. Hexadecanoyl-[acp] + NAD+ <=> trans-Hexadec-2-enoyl-[acp] + NADH + H+ (R04969, EC 1.3.1.9). Catalysed by enoyl-[acyl-carrier protein] reductase I: fabI. Alternatively: Hexadecanoyl-[acp] + NADP+ <=> trans-Hexadec-2-enoyl-[acp] + NADPH + H+ (R04970, EC 1.3.1.10). Catalysed by enoyl-[acyl-carrier protein] reductase I: fabI.

## beta-Oxidation (module M00087, complete in this genome)
Step 1: Palmitoyl-CoA => trans-Hexadec-2-enoyl-CoA. Palmitoyl-CoA + FAD <=> trans-Hexadec-2-enoyl-CoA + FADH2 (R01279, EC 1.3.99.-). Catalysed by acyl-CoA dehydrogenase: L1P08_13670.
Step 2: trans-Hexadec-2-enoyl-CoA <=> (S)-3-Hydroxyhexadecanoyl-CoA. (S)-3-Hydroxyhexadecanoyl-CoA <=> trans-Hexadec-2-enoyl-CoA + H2O (R04738, EC 4.2.1.17). Catalysed by 3-hydroxyacyl-CoA dehydrogenase / enoyl-CoA hydratase / 3-hydroxybutyryl-CoA epimerase: L1P08_13675.
Step 3: (S)-3-Hydroxyhexadecanoyl-CoA <=> 3-Oxopalmitoyl-CoA. (S)-3-Hydroxyhexadecanoyl-CoA + NAD+ <=> 3-Oxopalmitoyl-CoA + NADH + H+ (R04737, EC 1.1.1.35). Catalysed by 3-hydroxyacyl-CoA dehydrogenase / enoyl-CoA hydratase / 3-hydroxybutyryl-CoA epimerase: L1P08_13675; 3-hydroxyacyl-CoA dehydrogenase: L1P08_14605.
Step 4: 3-Oxopalmitoyl-CoA <=> Tetradecanoyl-CoA + Acetyl-CoA. Reaction R03991. No gene is listed for this step.
Step 5: Tetradecanoyl-CoA => trans-Tetradec-2-enoyl-CoA. Tetradecanoyl-CoA + FAD <=> trans-Tetradec-2-enoyl-CoA + FADH2 (R03990, EC 1.3.99.-). Catalysed by acyl-CoA dehydrogenase: L1P08_13670.
Step 6: trans-Tetradec-2-enoyl-CoA <=> (S)-3-Hydroxytetradecanoyl-CoA. (S)-3-Hydroxytetradecanoyl-CoA <=> trans-Tetradec-2-enoyl-CoA + H2O (R04740, EC 4.2.1.17). Catalysed by 3-hydroxyacyl-CoA dehydrogenase / enoyl-CoA hydratase / 3-hydroxybutyryl-CoA epimerase: L1P08_13675.
Step 7: (S)-3-Hydroxytetradecanoyl-CoA <=> 3-Oxotetradecanoyl-CoA. (S)-3-Hydroxytetradecanoyl-CoA + NAD+ <=> 3-Oxotetradecanoyl-CoA + NADH (R04739, EC 1.1.1.35). Catalysed by 3-hydroxyacyl-CoA dehydrogenase / enoyl-CoA hydratase / 3-hydroxybutyryl-CoA epimerase: L1P08_13675; 3-hydroxyacyl-CoA dehydrogenase: L1P08_14605.
Step 8: 3-Oxotetradecanoyl-CoA <=> Lauroyl-CoA + Acetyl-CoA. Reaction R03858. No gene is listed for this step.
Step 9: Lauroyl-CoA => 2-trans-Dodecenoyl-CoA. Lauroyl-CoA + FAD <=> 2-trans-Dodecenoyl-CoA + FADH2 (R03857, EC 1.3.99.-). Catalysed by acyl-CoA dehydrogenase: L1P08_13670.
Step 10: 2-trans-Dodecenoyl-CoA <=> (S)-3-Hydroxydodecanoyl-CoA. (S)-3-Hydroxydodecanoyl-CoA <=> 2-trans-Dodecenoyl-CoA + H2O (R04170, EC 4.2.1.17). Catalysed by 3-hydroxyacyl-CoA dehydrogenase / enoyl-CoA hydratase / 3-hydroxybutyryl-CoA epimerase: L1P08_13675.
Step 11: (S)-3-Hydroxydodecanoyl-CoA <=> 3-Oxododecanoyl-CoA. (S)-3-Hydroxydodecanoyl-CoA + NAD+ <=> 3-Oxododecanoyl-CoA + NADH + H+ (R04741, EC 1.1.1.35). Catalysed by 3-hydroxyacyl-CoA dehydrogenase / enoyl-CoA hydratase / 3-hydroxybutyryl-CoA epimerase: L1P08_13675; 3-hydroxyacyl-CoA dehydrogenase: L1P08_14605.
Step 12: 3-Oxododecanoyl-CoA <=> Decanoyl-CoA + Acetyl-CoA. Reaction R04742. No gene is listed for this step.
Step 13: Decanoyl-CoA => trans-Dec-2-enoyl-CoA. Decanoyl-CoA + FAD <=> trans-Dec-2-enoyl-CoA + FADH2 (R04754, EC 1.3.99.-). Catalysed by acyl-CoA dehydrogenase: L1P08_13670.
Step 14: trans-Dec-2-enoyl-CoA <=> (S)-Hydroxydecanoyl-CoA. (S)-Hydroxydecanoyl-CoA <=> trans-Dec-2-enoyl-CoA + H2O (R04744, EC 4.2.1.17). Catalysed by 3-hydroxyacyl-CoA dehydrogenase / enoyl-CoA hydratase / 3-hydroxybutyryl-CoA epimerase: L1P08_13675.
Step 15: (S)-Hydroxydecanoyl-CoA <=> 3-Oxodecanoyl-CoA. (S)-Hydroxydecanoyl-CoA + NAD+ <=> 3-Oxodecanoyl-CoA + NADH + H+ (R04743, EC 1.1.1.35). Catalysed by 3-hydroxyacyl-CoA dehydrogenase: L1P08_14605.
Step 16: 3-Oxodecanoyl-CoA <=> Octanoyl-CoA + Acetyl-CoA. Reaction R03778. No gene is listed for this step.
Step 17: Octanoyl-CoA => trans-Oct-2-enoyl-CoA. Octanoyl-CoA + FAD <=> trans-Oct-2-enoyl-CoA + FADH2 (R03777, EC 1.3.99.-). Catalysed by acyl-CoA dehydrogenase: L1P08_13670.
Step 18: trans-Oct-2-enoyl-CoA <=> (S)-3-Hydroxyoctanoyl-CoA. (S)-3-Hydroxyoctanoyl-CoA <=> trans-Oct-2-enoyl-CoA + H2O (R04746, EC 4.2.1.17). Catalysed by 3-hydroxyacyl-CoA dehydrogenase / enoyl-CoA hydratase / 3-hydroxybutyryl-CoA epimerase: L1P08_13675.
Step 19: (S)-3-Hydroxyoctanoyl-CoA <=> 3-Oxooctanoyl-CoA. (S)-3-Hydroxyoctanoyl-CoA + NAD+ <=> 3-Oxooctanoyl-CoA + NADH + H+ (R04745, EC 1.1.1.35). Catalysed by 3-hydroxyacyl-CoA dehydrogenase / enoyl-CoA hydratase / 3-hydroxybutyryl-CoA epimerase: L1P08_13675; 3-hydroxyacyl-CoA dehydrogenase: L1P08_14605.
Step 20: 3-Oxooctanoyl-CoA <=> Hexanoyl-CoA + Acetyl-CoA. Reaction R04747. No gene is listed for this step.
Step 21: Hexanoyl-CoA => trans-Hex-2-enoyl-CoA. Hexanoyl-CoA + FAD <=> trans-Hex-2-enoyl-CoA + FADH2 (R04751, EC 1.3.99.-). Catalysed by acyl-CoA dehydrogenase: L1P08_13670.
Step 22: trans-Hex-2-enoyl-CoA <=> (S)-Hydroxyhexanoyl-CoA. (S)-Hydroxyhexanoyl-CoA <=> trans-Hex-2-enoyl-CoA + H2O (R04749, EC 4.2.1.17). Catalysed by 3-hydroxyacyl-CoA dehydrogenase / enoyl-CoA hydratase / 3-hydroxybutyryl-CoA epimerase: L1P08_13675.
Step 23: (S)-Hydroxyhexanoyl-CoA <=> 3-Oxohexanoyl-CoA. (S)-Hydroxyhexanoyl-CoA + NAD+ <=> 3-Oxohexanoyl-CoA + NADH + H+ (R04748, EC 1.1.1.35). Catalysed by 3-hydroxyacyl-CoA dehydrogenase / enoyl-CoA hydratase / 3-hydroxybutyryl-CoA epimerase: L1P08_13675; 3-hydroxyacyl-CoA dehydrogenase: L1P08_14605.
Step 24: 3-Oxohexanoyl-CoA <=> Butanoyl-CoA + Acetyl-CoA. Acetyl-CoA + Butanoyl-CoA <=> CoA + 3-Oxohexanoyl-CoA (R01177, EC 2.3.1.9). Catalysed by acetyl-CoA C-acetyltransferase: L1P08_10515, L1P08_13115, L1P08_13680, L1P08_14820.
Step 25: Butanoyl-CoA <=> Crotonoyl-CoA. Butanoyl-CoA + FAD <=> FADH2 + Crotonoyl-CoA (R01175, EC 1.3.99.-). Catalysed by acyl-CoA dehydrogenase: L1P08_13670.
Step 26: Crotonoyl-CoA <=> (S)-3-Hydroxybutanoyl-CoA. (S)-3-Hydroxybutanoyl-CoA <=> Crotonoyl-CoA + H2O (R03026, EC 4.2.1.17). Catalysed by 3-hydroxyacyl-CoA dehydrogenase / enoyl-CoA hydratase / 3-hydroxybutyryl-CoA epimerase: L1P08_13675.
Step 27: (S)-3-Hydroxybutanoyl-CoA <=> Acetoacetyl-CoA. (S)-3-Hydroxybutanoyl-CoA + NAD+ <=> Acetoacetyl-CoA + NADH + H+ (R01975, EC 1.1.1.35). Catalysed by 3-hydroxyacyl-CoA dehydrogenase / enoyl-CoA hydratase / 3-hydroxybutyryl-CoA epimerase: L1P08_13675; 3-hydroxyacyl-CoA dehydrogenase: L1P08_14605.
Step 28: Acetoacetyl-CoA <=> Acetyl-CoA. 2 Acetyl-CoA <=> CoA + Acetoacetyl-CoA (R00238, EC 2.3.1.9). Catalysed by acetyl-CoA C-acetyltransferase: L1P08_10515, L1P08_13115, L1P08_13680, L1P08_14820.

## Fatty acid biosynthesis, initiation (module M00082, complete in this genome)
Step 1: Acetyl-CoA => Malonyl-CoA. ATP + Acetyl-CoA + HCO3- <=> ADP + Orthophosphate + Malonyl-CoA (R00742, EC 6.4.1.2). Catalysed by acetyl-CoA carboxylase, biotin carboxylase subunit: accC (L1P08_02565); acetyl-CoA carboxylase carboxyl transferase subunit alpha: L1P08_12745; acetyl-CoA carboxylase carboxyl transferase subunit beta: accD (L1P08_09925); acetyl-CoA carboxylase biotin carboxyl carrier protein: accB (L1P08_02570).
Step 2: Malonyl-CoA => Malonyl-[acyl-carrier protein]. Malonyl-CoA + Acyl-carrier protein <=> CoA + Malonyl-[acyl-carrier protein] (R01626, EC 2.3.1.39). Catalysed by [acyl-carrier-protein] S-malonyltransferase: fabD (L1P08_04065).
Step 3: From the substrate of step 1: Acetyl-CoA => Acetyl-[acyl-carrier protein]. Reaction R01624. No gene is listed for this step.
Step 4: Acetyl-[acyl-carrier protein] + Malonyl-[acyl-carrier protein] => Acetoacetyl-[acp]. Reaction R04355 (fabB, fabF), as in step 1 of module M00083.
Alternative to steps 3-4: Acetyl-CoA + Malonyl-[acyl-carrier protein] => Acetoacetyl-[acp]. Acetyl-CoA + Malonyl-[acyl-carrier protein] <=> Acetoacetyl-[acp] + CoA + CO2 (R10707, EC 2.3.1.180). Catalysed by 3-oxoacyl-[acyl-carrier-protein] synthase III: L1P08_06570.

## Further reactions
Hexadecanoic acid => Palmitoyl-CoA. ATP + Hexadecanoic acid + CoA <=> AMP + Palmitoyl-CoA + Diphosphate (R01280, EC 6.2.1.3). Catalysed by long-chain-fatty-acid---CoA ligase: L1P08_13665.
Hexadecanoyl-[acp] => 3-Oxostearoyl-[acp]. Hexadecanoyl-[acp] + Malonyl-[acyl-carrier protein] <=> 3-Oxostearoyl-[acp] + Acyl-carrier protein + CO2 (R07762, EC 2.3.1.179, 2.3.1.41). Catalysed by 3-oxoacyl-[acyl-carrier-protein] synthase I: fabB; 3-oxoacyl-[acyl-carrier-protein] synthase II: fabF.
3-Oxostearoyl-[acp] => (3R)-3-Hydroxyoctadecanoyl-[acyl-carrier protein]. 3-Oxostearoyl-[acp] + NADPH + H+ <=> (3R)-3-Hydroxyoctadecanoyl-[acyl-carrier protein] + NADP+ (R07763, EC 1.1.1.100). Catalysed by 3-oxoacyl-[acyl-carrier protein] reductase: L1P08_01640, fabG, L1P08_08165, L1P08_10075.
(3R)-3-Hydroxyoctadecanoyl-[acyl-carrier protein] => (2E)-Octadecenoyl-[acp]. (3R)-3-Hydroxyoctadecanoyl-[acyl-carrier protein] <=> (2E)-Octadecenoyl-[acp] + H2O (R07764, EC 2.3.1.-, 4.2.1.-). Catalysed by 3-hydroxyacyl-[acyl-carrier-protein] dehydratase: fabZ.
(2E)-Octadecenoyl-[acp] => Octadecanoyl-[acyl-carrier protein]. (2E)-Octadecenoyl-[acp] + NADH + H+ <=> Octadecanoyl-[acyl-carrier protein] + NAD+ (R07765, EC 1.3.1.9). Catalysed by enoyl-[acyl-carrier protein] reductase I: fabI.

## Modules complete in this genome
beta-Oxidation, acyl-CoA synthesis (M00086)
Fatty acid biosynthesis, initiation (M00082)
Fatty acid biosynthesis, elongation (M00083)
beta-Oxidation (M00087)
